blankName (QuantitativeBiology/ai-hackathon-humangem): Pool reactions (part 1 of 2)
Organism: Homo sapiens
48 reactions and 11 genes.

- 1-acylglycerol-VLDL pool + H2O -> glycerol + fatty acid-VLDL pool in the cytosol. 1-acylglycerol acylhydrolase (EC 3.1.1.23), encoded by MGLL or ABHD12 or ABHD6. Rhea 34019; KEGG R01351.
- 0.5 fatty acid-chylomicron pool + 0.5 fatty acid-VLDL pool -> fatty acid-uptake pool in the extracellular. MAR00011, no gene assigned.
- fatty acid-uptake pool -> 0.0001 (10Z)-heptadecenoic acid + 0.0001 (11Z,14Z)-eicosadienoic acid + 0.0001 (11Z,14Z,17Z)-eicosatrienoic acid + 0.0001 (13Z)-eicosenoic acid + 0.0001 (13Z)-octadecenoic acid + 0.0001 (13Z,16Z)-docosadienoic acid + 0.0001 (4Z,7Z,10Z,13Z,16Z)-DPA + 0.0001 (6Z,9Z)-octadecadienoic acid + 0.0001 (6Z,9Z,12Z,15Z,18Z)-TPA + 0.0001 (6Z,9Z,12Z,15Z,18Z,21Z)-THA + 0.0001 (7Z)-octadecenoic acid + 0.0001 (7Z)-tetradecenoic acid + 0.0001 (9E)-tetradecenoic acid + 0.0001 (9Z,12Z,15Z,18Z)-TTA + 0.0001 (9Z,12Z,15Z,18Z,21Z)-TPA + 0.0001 10,13,16,19-docosatetraenoic acid + 0.0001 10,13,16-docosatriynoic acid + 0.0001 12,15,18,21-tetracosatetraenoic acid + 0.0001 13,16,19-docosatrienoic acid + 0.0001 7-palmitoleic acid + 0.0001 8,11-eicosadienoic acid + 0.0001 9-eicosenoic acid + 0.0001 9-heptadecylenic acid + 0.0001 adrenic acid + 0.0082 arachidonate + 0.0001 behenic acid + 0.0001 cerotic acid + 0.0001 cis-cetoleic acid + 0.0001 cis-erucic acid + 0.0001 cis-gondoic acid + 0.0001 cis-vaccenic acid + 0.0041 DHA + 0.002 dihomo-gamma-linolenate + 0.0001 DPA + 0.0001 eicosanoate + 0.0001 elaidate + 0.001 EPA + 0.0001 gamma-linolenate + 0.0001 heneicosanoic acid + 0.0001 lauric acid + 0.0001 lignocerate + 0.1535 linoleate + 0.0092 linolenate + 0.0001 margaric acid + 0.0001 mead acid + 0.0338 myristic acid + 0.0001 nervonic acid + 0.0001 nonadecylic acid + 0.3837 oleate + 0.0001 omega-3-arachidonic acid + 0.3015 palmitate + 0.0522 palmitolate + 0.0001 pentadecylic acid + 0.0001 physeteric acid + 0.046 stearate + 0.0001 stearidonic acid + 0.0001 tricosanoic acid + 0.0001 tridecylic acid + 0.0001 ximenic acid in the extracellular. MAR00012, no gene assigned.
- HDL -> 20 cholesterol + 160 cholesterol-ester pool + HDL remnant in the extracellular. MAR00013 (EC 3.1.1.34), encoded by LPL.
- LDL -> 680 cholesterol + 1515 cholesterol-ester pool + LDL remnant in the extracellular. MAR00014 (EC 3.1.1.34), encoded by LPL.
- 2 bile-PC pool + PC-LD pool + PE-LD pool -> phospholipids extracellular pool in the extracellular. MAR00477, no gene assigned.
- fatty acid-LD-TG1 pool (liver tissue) -> 0.0001 (10Z)-heptadecenoic acid + 0.0001 (11Z,14Z)-eicosadienoic acid + 0.0001 (11Z,14Z,17Z)-eicosatrienoic acid + 0.0001 (13Z)-eicosenoic acid + 0.0001 (13Z)-octadecenoic acid + 0.0001 (13Z,16Z)-docosadienoic acid + 0.0001 (4Z,7Z,10Z,13Z,16Z)-DPA + 0.0001 (6Z,9Z)-octadecadienoic acid + 0.0001 (6Z,9Z,12Z,15Z,18Z)-TPA + 0.0001 (6Z,9Z,12Z,15Z,18Z,21Z)-THA + 0.0001 (7Z)-octadecenoic acid + 0.0001 (7Z)-tetradecenoic acid + 0.0001 (9E)-tetradecenoic acid + 0.0001 (9Z,12Z,15Z,18Z)-TTA + 0.0001 (9Z,12Z,15Z,18Z,21Z)-TPA + 0.0001 10,13,16,19-docosatetraenoic acid + 0.0001 10,13,16-docosatriynoic acid + 0.0001 12,15,18,21-tetracosatetraenoic acid + 0.0001 13,16,19-docosatrienoic acid + 0.0001 7-palmitoleic acid + 0.0001 8,11-eicosadienoic acid + 0.0001 9-eicosenoic acid + 0.0001 9-heptadecylenic acid + 0.0001 adrenic acid + 0.0024 arachidonate + 0.0001 behenic acid + 0.0001 cerotic acid + 0.0001 cis-cetoleic acid + 0.0001 cis-erucic acid + 0.0001 cis-gondoic acid + 0.0208 cis-vaccenic acid + 0.0005 DHA + 0.0013 dihomo-gamma-linolenate + 0.0017 DPA + 0.0001 eicosanoate + 0.0001 elaidate + 0.0013 EPA + 0.0048 gamma-linolenate + 0.0001 heneicosanoic acid + 0.0001 lauric acid + 0.0001 lignocerate + 0.0741 linoleate + 0.0037 linolenate + 0.0001 margaric acid + 0.0001 mead acid + 0.0096 myristic acid + 0.0001 nervonic acid + 0.0001 nonadecylic acid + 0.122 oleate + 0.0001 omega-3-arachidonic acid + 0.64 palmitate + 0.0286 palmitolate + 0.0001 pentadecylic acid + 0.0001 physeteric acid + 0.082 stearate + 0.0028 stearidonic acid + 0.0001 tricosanoic acid + 0.0001 tridecylic acid + 0.0001 ximenic acid in the cytosol. MAR00685, no gene assigned. PMID 16137923.
- fatty acid-LD-PC pool (liver tissue) <-> 0.0005 (10Z)-heptadecenoic acid + 0.0005 (11Z,14Z)-eicosadienoic acid + 0.0005 (11Z,14Z,17Z)-eicosatrienoic acid + 0.0005 (13Z)-eicosenoic acid + 0.0005 (13Z)-octadecenoic acid + 0.0005 (13Z,16Z)-docosadienoic acid + 0.0039 (4Z,7Z,10Z,13Z,16Z)-DPA + 0.0005 (6Z,9Z)-octadecadienoic acid + 0.0005 (6Z,9Z,12Z,15Z,18Z)-TPA + 0.0005 (6Z,9Z,12Z,15Z,18Z,21Z)-THA + 0.0005 (7Z)-octadecenoic acid + 0.0005 (7Z)-tetradecenoic acid + 0.0005 (9E)-tetradecenoic acid + 0.0005 (9Z,12Z,15Z,18Z)-TTA + 0.0005 (9Z,12Z,15Z,18Z,21Z)-TPA + 0.0005 10,13,16,19-docosatetraenoic acid + 0.0005 10,13,16-docosatriynoic acid + 0.0005 12,15,18,21-tetracosatetraenoic acid + 0.0005 13,16,19-docosatrienoic acid + 0.0005 7-palmitoleic acid + 0.0005 8,11-eicosadienoic acid + 0.0005 9-eicosenoic acid + 0.0005 9-heptadecylenic acid + 0.0011 adrenic acid + 0.0709 arachidonate + 0.0005 behenic acid + 0.0005 cerotic acid + 0.0005 cis-cetoleic acid + 0.0005 cis-erucic acid + 0.0005 cis-gondoic acid + 0.0271 cis-vaccenic acid + 0.0252 DHA + 0.0228 dihomo-gamma-linolenate + 0.0056 DPA + 0.0005 eicosanoate + 0.0005 elaidate + 0.0109 EPA + 0.0036 gamma-linolenate + 0.0005 heneicosanoic acid + 0.0005 lauric acid + 0.0005 lignocerate + 0.2479 linoleate + 0.0047 linolenate + 0.0005 margaric acid + 0.0005 mead acid + 0.0054 myristic acid + 0.0005 nervonic acid + 0.0005 nonadecylic acid + 0.1143 oleate + 0.0178 omega-3-arachidonic acid + 0.2781 palmitate + 0.0105 palmitolate + 0.0005 pentadecylic acid + 0.0005 physeteric acid + 0.1271 stearate + 0.0026 stearidonic acid + 0.0005 tricosanoic acid + 0.0005 tridecylic acid + 0.0005 ximenic acid in the cytosol. MAR00688, no gene assigned. PMID 16137923.
- fatty acid-LD-SM pool (liver tissue) <-> 0.002 (10Z)-heptadecenoic acid + 0.002 (11Z,14Z)-eicosadienoic acid + 0.002 (11Z,14Z,17Z)-eicosatrienoic acid + 0.002 (13Z)-eicosenoic acid + 0.002 (13Z)-octadecenoic acid + 0.002 (13Z,16Z)-docosadienoic acid + 0.002 (4Z,7Z,10Z,13Z,16Z)-DPA + 0.002 (6Z,9Z)-octadecadienoic acid + 0.002 (6Z,9Z,12Z,15Z,18Z)-TPA + 0.002 (6Z,9Z,12Z,15Z,18Z,21Z)-THA + 0.002 (7Z)-octadecenoic acid + 0.002 (7Z)-tetradecenoic acid + 0.002 (9E)-tetradecenoic acid + 0.002 (9Z,12Z,15Z,18Z)-TTA + 0.002 (9Z,12Z,15Z,18Z,21Z)-TPA + 0.002 10,13,16,19-docosatetraenoic acid + 0.002 10,13,16-docosatriynoic acid + 0.002 12,15,18,21-tetracosatetraenoic acid + 0.002 13,16,19-docosatrienoic acid + 0.002 7-palmitoleic acid + 0.002 8,11-eicosadienoic acid + 0.002 9-eicosenoic acid + 0.002 9-heptadecylenic acid + 0.002 adrenic acid + 0.0136 arachidonate + 0.002 behenic acid + 0.002 cerotic acid + 0.002 cis-cetoleic acid + 0.002 cis-erucic acid + 0.002 cis-gondoic acid + 0.0453 cis-vaccenic acid + 0.003 DHA + 0.002 dihomo-gamma-linolenate + 0.002 DPA + 0.002 eicosanoate + 0.002 elaidate + 0.0068 EPA + 0.002 gamma-linolenate + 0.002 heneicosanoic acid + 0.002 lauric acid + 0.002 lignocerate + 0.025 linoleate + 0.0075 linolenate + 0.002 margaric acid + 0.002 mead acid + 0.011 myristic acid + 0.002 nervonic acid + 0.002 nonadecylic acid + 0.061 oleate + 0.002 omega-3-arachidonic acid + 0.557 palmitate + 0.0358 palmitolate + 0.002 pentadecylic acid + 0.002 physeteric acid + 0.138 stearate + 0.002 stearidonic acid + 0.002 tricosanoic acid + 0.002 tridecylic acid + 0.002 ximenic acid in the cytosol. MAR00692, no gene assigned. PMID 16137923.
- fatty acid pool <-> 0.0004 (10Z)-heptadecenoic acid + 0.0004 (11Z,14Z)-eicosadienoic acid + 0.0004 (11Z,14Z,17Z)-eicosatrienoic acid + 0.0004 (13Z)-eicosenoic acid + 0.0004 (13Z)-octadecenoic acid + 0.0004 (13Z,16Z)-docosadienoic acid + 0.0038 (4Z,7Z,10Z,13Z,16Z)-DPA + 0.0004 (6Z,9Z)-octadecadienoic acid + 0.0004 (6Z,9Z,12Z,15Z,18Z)-TPA + 0.0004 (6Z,9Z,12Z,15Z,18Z,21Z)-THA + 0.0004 (7Z)-octadecenoic acid + 0.0004 (7Z)-tetradecenoic acid + 0.0004 (9E)-tetradecenoic acid + 0.0004 (9Z,12Z,15Z,18Z)-TTA + 0.0004 (9Z,12Z,15Z,18Z,21Z)-TPA + 0.0004 10,13,16,19-docosatetraenoic acid + 0.0004 10,13,16-docosatriynoic acid + 0.0004 12,15,18,21-tetracosatetraenoic acid + 0.0004 13,16,19-docosatrienoic acid + 0.0004 7-palmitoleic acid + 0.0004 8,11-eicosadienoic acid + 0.0004 9-eicosenoic acid + 0.0004 9-heptadecylenic acid + 0.0014 adrenic acid + 0.1083 arachidonate + 0.0004 behenic acid + 0.0004 cerotic acid + 0.0004 cis-cetoleic acid + 0.0004 cis-erucic acid + 0.0004 cis-gondoic acid + 0.025 cis-vaccenic acid + 0.0278 DHA + 0.0215 dihomo-gamma-linolenate + 0.0059 DPA + 0.0004 eicosanoate + 0.0004 elaidate + 0.0116 EPA + 0.0029 gamma-linolenate + 0.0004 heneicosanoic acid + 0.0004 lauric acid + 0.0004 lignocerate + 0.1915 linoleate + 0.0084 linolenate + 0.0004 margaric acid + 0.0004 mead acid + 0.0133 myristic acid + 0.0004 nervonic acid + 0.0004 nonadecylic acid + 0.1545 oleate + 0.0115 omega-3-arachidonic acid + 0.222 palmitate + 0.0219 palmitolate + 0.0004 pentadecylic acid + 0.0004 physeteric acid + 0.1498 stearate + 0.0025 stearidonic acid + 0.0004 tricosanoic acid + 0.0004 tridecylic acid + 0.0004 ximenic acid in the cytosol. Fatty acid pool formation and breakdown, no gene assigned.
- fatty acid-LD-TG2 pool (liver tissue) -> 0.0001 (10Z)-heptadecenoic acid + 0.0001 (11Z,14Z)-eicosadienoic acid + 0.0001 (11Z,14Z,17Z)-eicosatrienoic acid + 0.0001 (13Z)-eicosenoic acid + 0.0001 (13Z)-octadecenoic acid + 0.0001 (13Z,16Z)-docosadienoic acid + 0.0016 (4Z,7Z,10Z,13Z,16Z)-DPA + 0.0001 (6Z,9Z)-octadecadienoic acid + 0.0001 (6Z,9Z,12Z,15Z,18Z)-TPA + 0.0001 (6Z,9Z,12Z,15Z,18Z,21Z)-THA + 0.0001 (7Z)-octadecenoic acid + 0.0001 (7Z)-tetradecenoic acid + 0.0001 (9E)-tetradecenoic acid + 0.0001 (9Z,12Z,15Z,18Z)-TTA + 0.0001 (9Z,12Z,15Z,18Z,21Z)-TPA + 0.0001 10,13,16,19-docosatetraenoic acid + 0.0001 10,13,16-docosatriynoic acid + 0.0001 12,15,18,21-tetracosatetraenoic acid + 0.0001 13,16,19-docosatrienoic acid + 0.0001 7-palmitoleic acid + 0.0001 8,11-eicosadienoic acid + 0.0001 9-eicosenoic acid + 0.0001 9-heptadecylenic acid + 0.0032 adrenic acid + 0.0521 arachidonate + 0.0001 behenic acid + 0.0001 cerotic acid + 0.0001 cis-cetoleic acid + 0.0001 cis-erucic acid + 0.0001 cis-gondoic acid + 0.0217 cis-vaccenic acid + 0.0081 DHA + 0.0023 dihomo-gamma-linolenate + 0.0018 DPA + 0.0001 eicosanoate + 0.0001 elaidate + 0.0003 EPA + 0.003 gamma-linolenate + 0.0001 heneicosanoic acid + 0.0001 lauric acid + 0.0001 lignocerate + 0.281 linoleate + 0.0119 linolenate + 0.0001 margaric acid + 0.0001 mead acid + 0.0024 myristic acid + 0.0001 nervonic acid + 0.0001 nonadecylic acid + 0.4226 oleate + 0.0001 omega-3-arachidonic acid + 0.12 palmitate + 0.0229 palmitolate + 0.0001 pentadecylic acid + 0.0001 physeteric acid + 0.0384 stearate + 0.0025 stearidonic acid + 0.0001 tricosanoic acid + 0.0001 tridecylic acid + 0.0001 ximenic acid in the cytosol. MAR00686, no gene assigned. PMID 16137923.
- fatty acid-LD-TG3 pool (liver tissue) -> 0.0001 (10Z)-heptadecenoic acid + 0.0001 (11Z,14Z)-eicosadienoic acid + 0.0001 (11Z,14Z,17Z)-eicosatrienoic acid + 0.0001 (13Z)-eicosenoic acid + 0.0001 (13Z)-octadecenoic acid + 0.0001 (13Z,16Z)-docosadienoic acid + 0.0011 (4Z,7Z,10Z,13Z,16Z)-DPA + 0.0001 (6Z,9Z)-octadecadienoic acid + 0.0001 (6Z,9Z,12Z,15Z,18Z)-TPA + 0.0001 (6Z,9Z,12Z,15Z,18Z,21Z)-THA + 0.0001 (7Z)-octadecenoic acid + 0.0001 (7Z)-tetradecenoic acid + 0.0001 (9E)-tetradecenoic acid + 0.0001 (9Z,12Z,15Z,18Z)-TTA + 0.0001 (9Z,12Z,15Z,18Z,21Z)-TPA + 0.0001 10,13,16,19-docosatetraenoic acid + 0.0001 10,13,16-docosatriynoic acid + 0.0001 12,15,18,21-tetracosatetraenoic acid + 0.0001 13,16,19-docosatrienoic acid + 0.0001 7-palmitoleic acid + 0.0001 8,11-eicosadienoic acid + 0.0001 9-eicosenoic acid + 0.0001 9-heptadecylenic acid + 0.0022 adrenic acid + 0.0264 arachidonate + 0.0001 behenic acid + 0.0001 cerotic acid + 0.0001 cis-cetoleic acid + 0.0001 cis-erucic acid + 0.0001 cis-gondoic acid + 0.0194 cis-vaccenic acid + 0.0221 DHA + 0.0141 dihomo-gamma-linolenate + 0.0038 DPA + 0.0001 eicosanoate + 0.0001 elaidate + 0.0035 EPA + 0.0081 gamma-linolenate + 0.0001 heneicosanoic acid + 0.0001 lauric acid + 0.0001 lignocerate + 0.278 linoleate + 0.0023 linolenate + 0.0001 margaric acid + 0.0001 mead acid + 0.003 myristic acid + 0.0001 nervonic acid + 0.0001 nonadecylic acid + 0.4519 oleate + 0.0001 omega-3-arachidonic acid + 0.0849 palmitate + 0.014 palmitolate + 0.0001 pentadecylic acid + 0.0001 physeteric acid + 0.0584 stearate + 0.0026 stearidonic acid + 0.0001 tricosanoic acid + 0.0001 tridecylic acid + 0.0001 ximenic acid in the cytosol. MAR00687, no gene assigned. PMID 16137923.
- fatty acid-LD-PE pool (liver tissue) -> 0.0005 (10Z)-heptadecenoic acid + 0.0005 (11Z,14Z)-eicosadienoic acid + 0.0005 (11Z,14Z,17Z)-eicosatrienoic acid + 0.0005 (13Z)-eicosenoic acid + 0.0005 (13Z)-octadecenoic acid + 0.0005 (13Z,16Z)-docosadienoic acid + 0.0052 (4Z,7Z,10Z,13Z,16Z)-DPA + 0.0005 (6Z,9Z)-octadecadienoic acid + 0.0005 (6Z,9Z,12Z,15Z,18Z)-TPA + 0.0005 (6Z,9Z,12Z,15Z,18Z,21Z)-THA + 0.0005 (7Z)-octadecenoic acid + 0.0005 (7Z)-tetradecenoic acid + 0.0005 (9E)-tetradecenoic acid + 0.0005 (9Z,12Z,15Z,18Z)-TTA + 0.0005 (9Z,12Z,15Z,18Z,21Z)-TPA + 0.0005 10,13,16,19-docosatetraenoic acid + 0.0005 10,13,16-docosatriynoic acid + 0.0005 12,15,18,21-tetracosatetraenoic acid + 0.0005 13,16,19-docosatrienoic acid + 0.0005 7-palmitoleic acid + 0.0005 8,11-eicosadienoic acid + 0.0005 9-eicosenoic acid + 0.0005 9-heptadecylenic acid + 0.0007 adrenic acid + 0.2125 arachidonate + 0.0005 behenic acid + 0.0005 cerotic acid + 0.0005 cis-cetoleic acid + 0.0005 cis-erucic acid + 0.0005 cis-gondoic acid + 0.0285 cis-vaccenic acid + 0.0459 DHA + 0.0411 dihomo-gamma-linolenate + 0.0067 DPA + 0.0005 eicosanoate + 0.0005 elaidate + 0.0221 EPA + 0.0011 gamma-linolenate + 0.0005 heneicosanoic acid + 0.0005 lauric acid + 0.0005 lignocerate + 0.1312 linoleate + 0.0166 linolenate + 0.0005 margaric acid + 0.0005 mead acid + 0.0319 myristic acid + 0.0005 nervonic acid + 0.0005 nonadecylic acid + 0.0619 oleate + 0.0163 omega-3-arachidonic acid + 0.1243 palmitate + 0.0327 palmitolate + 0.0005 pentadecylic acid + 0.0005 physeteric acid + 0.1983 stearate + 0.0025 stearidonic acid + 0.0005 tricosanoic acid + 0.0005 tridecylic acid + 0.0005 ximenic acid in the cytosol. MAR00689, no gene assigned. PMID 16137923.
- fatty acid-LD-PS pool (liver tissue) -> 0.0005 (10Z)-heptadecenoic acid + 0.0005 (11Z,14Z)-eicosadienoic acid + 0.0005 (11Z,14Z,17Z)-eicosatrienoic acid + 0.0005 (13Z)-eicosenoic acid + 0.0005 (13Z)-octadecenoic acid + 0.0005 (13Z,16Z)-docosadienoic acid + 0.0055 (4Z,7Z,10Z,13Z,16Z)-DPA + 0.0005 (6Z,9Z)-octadecadienoic acid + 0.0005 (6Z,9Z,12Z,15Z,18Z)-TPA + 0.0005 (6Z,9Z,12Z,15Z,18Z,21Z)-THA + 0.0005 (7Z)-octadecenoic acid + 0.0005 (7Z)-tetradecenoic acid + 0.0005 (9E)-tetradecenoic acid + 0.0005 (9Z,12Z,15Z,18Z)-TTA + 0.0005 (9Z,12Z,15Z,18Z,21Z)-TPA + 0.0005 10,13,16,19-docosatetraenoic acid + 0.0005 10,13,16-docosatriynoic acid + 0.0005 12,15,18,21-tetracosatetraenoic acid + 0.0005 13,16,19-docosatrienoic acid + 0.0005 7-palmitoleic acid + 0.0005 8,11-eicosadienoic acid + 0.0005 9-eicosenoic acid + 0.0005 9-heptadecylenic acid + 0.0043 adrenic acid + 0.2005 arachidonate + 0.0005 behenic acid + 0.0005 cerotic acid + 0.0005 cis-cetoleic acid + 0.0005 cis-erucic acid + 0.0005 cis-gondoic acid + 0.0131 cis-vaccenic acid + 0.0931 DHA + 0.0089 dihomo-gamma-linolenate + 0.0329 DPA + 0.0005 eicosanoate + 0.0005 elaidate + 0.0286 EPA + 0.0011 gamma-linolenate + 0.0005 heneicosanoic acid + 0.0005 lauric acid + 0.0005 lignocerate + 0.0177 linoleate + 0.0035 linolenate + 0.0005 margaric acid + 0.0005 mead acid + 0.0055 myristic acid + 0.0005 nervonic acid + 0.0005 nonadecylic acid + 0.0323 oleate + 0.0174 omega-3-arachidonic acid + 0.0337 palmitate + 0.0058 palmitolate + 0.0005 pentadecylic acid + 0.0005 physeteric acid + 0.4731 stearate + 0.0025 stearidonic acid + 0.0005 tricosanoic acid + 0.0005 tridecylic acid + 0.0005 ximenic acid in the cytosol. MAR00690, no gene assigned. PMID 16137923.
- fatty acid-LD-PI pool (liver tissue) -> 0.0005 (10Z)-heptadecenoic acid + 0.0005 (11Z,14Z)-eicosadienoic acid + 0.0005 (11Z,14Z,17Z)-eicosatrienoic acid + 0.0005 (13Z)-eicosenoic acid + 0.0005 (13Z)-octadecenoic acid + 0.0005 (13Z,16Z)-docosadienoic acid + 0.0124 (4Z,7Z,10Z,13Z,16Z)-DPA + 0.0005 (6Z,9Z)-octadecadienoic acid + 0.0005 (6Z,9Z,12Z,15Z,18Z)-TPA + 0.0005 (6Z,9Z,12Z,15Z,18Z,21Z)-THA + 0.0005 (7Z)-octadecenoic acid + 0.0005 (7Z)-tetradecenoic acid + 0.0005 (9E)-tetradecenoic acid + 0.0005 (9Z,12Z,15Z,18Z)-TTA + 0.0005 (9Z,12Z,15Z,18Z,21Z)-TPA + 0.0005 10,13,16,19-docosatetraenoic acid + 0.0005 10,13,16-docosatriynoic acid + 0.0005 12,15,18,21-tetracosatetraenoic acid + 0.0005 13,16,19-docosatrienoic acid + 0.0005 7-palmitoleic acid + 0.0005 8,11-eicosadienoic acid + 0.0005 9-eicosenoic acid + 0.0005 9-heptadecylenic acid + 0.0031 adrenic acid + 0.2118 arachidonate + 0.0005 behenic acid + 0.0005 cerotic acid + 0.0005 cis-cetoleic acid + 0.0005 cis-erucic acid + 0.0005 cis-gondoic acid + 0.0266 cis-vaccenic acid + 0.0269 DHA + 0.0228 dihomo-gamma-linolenate + 0.0101 DPA + 0.0005 eicosanoate + 0.0005 elaidate + 0.0043 EPA + 0.0012 gamma-linolenate + 0.0005 heneicosanoic acid + 0.0005 lauric acid + 0.0005 lignocerate + 0.0678 linoleate + 0.0019 linolenate + 0.0005 margaric acid + 0.0005 mead acid + 0.0056 myristic acid + 0.0005 nervonic acid + 0.0005 nonadecylic acid + 0.136 oleate + 0.0179 omega-3-arachidonic acid + 0.0678 palmitate + 0.0053 palmitolate + 0.0005 pentadecylic acid + 0.0005 physeteric acid + 0.3553 stearate + 0.0027 stearidonic acid + 0.0005 tricosanoic acid + 0.0005 tridecylic acid + 0.0005 ximenic acid in the cytosol. MAR00691, no gene assigned. PMID 16137923.
- 4(R)-hydroxy-dodec-(6Z)-enoate + CoA -> (2E)-dodecenoyl-CoA + H+ + O2 in the mitochondria. MAR01185, no gene assigned.
- 4(S)-hydroxy-dodec-(6Z)-enoate + CoA -> (2E)-dodecenoyl-CoA + H+ + O2 in the mitochondria. MAR01227, no gene assigned.
- HDL remnant -> 2 apoA1 + 30 H+ + 90 PC-LD pool + 25 PE-LD pool + 30 PS-LD pool + 75 SM pool in the lysosome. MAR05233, no gene assigned.
- 2 apoA1 + 20 cholesterol + 160 cholesterol-ester pool + 30 H+ + 90 PC-LD pool + 25 PE-LD pool + 30 PS-LD pool + 75 SM pool -> HDL in the endoplasmic reticulum. MAR05234, no gene assigned.
- LDL remnant -> 25 2-lysolecithin pool + apoB100 + 110 CDP-diacylglycerol-LD-PI pool + 220 H+ + 425 PC-LD pool + 30 PE-LD pool + 160 SM pool in the lysosome. MAR05238, no gene assigned.
- 25 2-lysolecithin pool + apoB100 + 110 CDP-diacylglycerol-LD-PI pool + 680 cholesterol + 1515 cholesterol-ester pool + 220 H+ + 425 PC-LD pool + 30 PE-LD pool + 160 SM pool -> LDL in the endoplasmic reticulum. MAR05239, no gene assigned.
- VLDL remnant -> 165 2-lysolecithin pool + apoB100 + 7 apoE + 500 cholesterol + 1645 cholesterol-ester pool + H+ + 2165 PC-LD pool + 185 PE-LD pool + PI pool + 755 SM pool in the lysosome. MAR05243, no gene assigned.
- cholesterol-ester pool <-> 0.0004 cholesterol-ester-10,13,16,19-docosa + 0.0004 cholesterol-ester-10,13,16-docosa + 0.0004 cholesterol-ester-10-hepta + 0.0004 cholesterol-ester-11,14,17-eico + 0.0004 cholesterol-ester-11,14-eicosa + 0.0004 cholesterol-ester-11-docose + 0.0004 cholesterol-ester-11-eico + 0.0004 cholesterol-ester-12,15,18,21-tetracosa + 0.0004 cholesterol-ester-13,16,19-doco + 0.0004 cholesterol-ester-13,16-docosa + 0.0004 cholesterol-ester-13-docose + 0.0004 cholesterol-ester-13-eicose + 0.0004 cholesterol-ester-13-octade + 0.0004 cholesterol-ester-15-tetra + 0.0278 cholesterol-ester-4,7,10,13,16,19-doco + 0.0038 cholesterol-ester-4,7,10,13,16-docosa + 0.0116 cholesterol-ester-5,8,11,14,17-eico + 0.0004 cholesterol-ester-5,8,11-eico + 0.0004 cholesterol-ester-5-tetra + 0.0004 cholesterol-ester-6,9,12,15,18,21-tetra + 0.0004 cholesterol-ester-6,9,12,15,18-tetraco + 0.0025 cholesterol-ester-6,9,12,15-octa + 0.0004 cholesterol-ester-6,9-octa + 0.0059 cholesterol-ester-7,10,13,16,19-docosa + 0.0014 cholesterol-ester-7,10,13,16-docosa + 0.0004 cholesterol-ester-7-hexa + 0.0004 cholesterol-ester-7-octade + 0.0004 cholesterol-ester-7-tetrade + 0.0115 cholesterol-ester-8,11,14,17-eico + 0.0004 cholesterol-ester-8,11-eico + 0.0004 cholesterol-ester-9,12,15,18,21-tetra + 0.0004 cholesterol-ester-9,12,15,18-tetraco + 0.0004 cholesterol-ester-9-eicose + 0.0004 cholesterol-ester-9-heptade + 0.0004 cholesterol-ester-9-octa + 0.0004 cholesterol-ester-9-tetrade + 0.1083 cholesterol-ester-arach + 0.025 cholesterol-ester-cis-vac + 0.0215 cholesterol-ester-dihomo-gamma + 0.0004 cholesterol-ester-docosa + 0.0004 cholesterol-ester-eico + 0.0029 cholesterol-ester-gamma-lin + 0.0004 cholesterol-ester-heneico + 0.0004 cholesterol-ester-hepta + 0.0004 cholesterol-ester-hexacosa + 0.0004 cholesterol-ester-hexecose + 0.0004 cholesterol-ester-laur + 0.1915 cholesterol-ester-lin + 0.0084 cholesterol-ester-linolen + 0.0133 cholesterol-ester-myrist + 0.0004 cholesterol-ester-nanode + 0.1545 cholesterol-ester-ol + 0.222 cholesterol-ester-palm + 0.0219 cholesterol-ester-palmn + 0.0004 cholesterol-ester-penta + 0.1498 cholesterol-ester-stea + 0.0004 cholesterol-ester-tetraco + 0.0004 cholesterol-ester-trico + 0.0004 cholesterol-ester-tridec in the lysosome. cholesterol-ester pool formation and breakdown, no gene assigned.
- 165 2-lysolecithin pool + apoB100 + 7 apoE + 500 cholesterol + 1645 cholesterol-ester pool + H+ + 2165 PC-LD pool + 185 PE-LD pool + PI pool + 755 SM pool + 10385 TAG-VLDL pool -> VLDL in the endoplasmic reticulum. MAR05244, no gene assigned.
- chylomicron remnant -> 2-lysolecithin pool + apoB48 + apoE + 2 cholesterol + 3 cholesterol-ester pool + 2 H+ + PC-LD pool + PE-LD pool + PI pool + PS-LD pool + SM pool + 90 TAG-chylomicron pool in the lysosome. MAR05247, no gene assigned.
- fatty acid-LD-PC pool (liver tissue) -> 0.0005 (10Z)-heptadecenoic acid + 0.0005 (11Z,14Z)-eicosadienoic acid + 0.0005 (11Z,14Z,17Z)-eicosatrienoic acid + 0.0005 (13Z)-eicosenoic acid + 0.0005 (13Z)-octadecenoic acid + 0.0005 (13Z,16Z)-docosadienoic acid + 0.0039 (4Z,7Z,10Z,13Z,16Z)-DPA + 0.0005 (6Z,9Z)-octadecadienoic acid + 0.0005 (6Z,9Z,12Z,15Z,18Z)-TPA + 0.0005 (6Z,9Z,12Z,15Z,18Z,21Z)-THA + 0.0005 (7Z)-octadecenoic acid + 0.0005 (7Z)-tetradecenoic acid + 0.0005 (9E)-tetradecenoic acid + 0.0005 (9Z,12Z,15Z,18Z)-TTA + 0.0005 (9Z,12Z,15Z,18Z,21Z)-TPA + 0.0005 10,13,16,19-docosatetraenoic acid + 0.0005 10,13,16-docosatriynoic acid + 0.0005 12,15,18,21-tetracosatetraenoic acid + 0.0005 13,16,19-docosatrienoic acid + 0.0005 7-palmitoleic acid + 0.0005 8,11-eicosadienoic acid + 0.0005 9-eicosenoic acid + 0.0005 9-heptadecylenic acid + 0.0011 adrenic acid + 0.0709 arachidonate + 0.0005 behenic acid + 0.0005 cerotic acid + 0.0005 cis-cetoleic acid + 0.0005 cis-erucic acid + 0.0005 cis-gondoic acid + 0.0271 cis-vaccenic acid + 0.0252 DHA + 0.0228 dihomo-gamma-linolenate + 0.0056 DPA + 0.0005 eicosanoate + 0.0005 elaidate + 0.0109 EPA + 0.0036 gamma-linolenate + 0.0005 heneicosanoic acid + 0.0005 lauric acid + 0.0005 lignocerate + 0.2479 linoleate + 0.0047 linolenate + 0.0005 margaric acid + 0.0005 mead acid + 0.0054 myristic acid + 0.0005 nervonic acid + 0.0005 nonadecylic acid + 0.1143 oleate + 0.0178 omega-3-arachidonic acid + 0.2781 palmitate + 0.0105 palmitolate + 0.0005 pentadecylic acid + 0.0005 physeteric acid + 0.1271 stearate + 0.0026 stearidonic acid + 0.0005 tricosanoic acid + 0.0005 tridecylic acid + 0.0005 ximenic acid in the endoplasmic reticulum. MAR05257, no gene assigned. PMID 16137923.
- fatty acid pool <-> 0.0004 (10Z)-heptadecenoic acid + 0.0004 (11Z,14Z)-eicosadienoic acid + 0.0004 (11Z,14Z,17Z)-eicosatrienoic acid + 0.0004 (13Z)-eicosenoic acid + 0.0004 (13Z)-octadecenoic acid + 0.0004 (13Z,16Z)-docosadienoic acid + 0.0038 (4Z,7Z,10Z,13Z,16Z)-DPA + 0.0004 (6Z,9Z)-octadecadienoic acid + 0.0004 (6Z,9Z,12Z,15Z,18Z)-TPA + 0.0004 (6Z,9Z,12Z,15Z,18Z,21Z)-THA + 0.0004 (7Z)-octadecenoic acid + 0.0004 (7Z)-tetradecenoic acid + 0.0004 (9E)-tetradecenoic acid + 0.0004 (9Z,12Z,15Z,18Z)-TTA + 0.0004 (9Z,12Z,15Z,18Z,21Z)-TPA + 0.0004 10,13,16,19-docosatetraenoic acid + 0.0004 10,13,16-docosatriynoic acid + 0.0004 12,15,18,21-tetracosatetraenoic acid + 0.0004 13,16,19-docosatrienoic acid + 0.0004 7-palmitoleic acid + 0.0004 8,11-eicosadienoic acid + 0.0004 9-eicosenoic acid + 0.0004 9-heptadecylenic acid + 0.0014 adrenic acid + 0.1083 arachidonate + 0.0004 behenic acid + 0.0004 cerotic acid + 0.0004 cis-cetoleic acid + 0.0004 cis-erucic acid + 0.0004 cis-gondoic acid + 0.025 cis-vaccenic acid + 0.0278 DHA + 0.0215 dihomo-gamma-linolenate + 0.0059 DPA + 0.0004 eicosanoate + 0.0004 elaidate + 0.0116 EPA + 0.0029 gamma-linolenate + 0.0004 heneicosanoic acid + 0.0004 lauric acid + 0.0004 lignocerate + 0.1915 linoleate + 0.0084 linolenate + 0.0004 margaric acid + 0.0004 mead acid + 0.0133 myristic acid + 0.0004 nervonic acid + 0.0004 nonadecylic acid + 0.1545 oleate + 0.0115 omega-3-arachidonic acid + 0.222 palmitate + 0.0219 palmitolate + 0.0004 pentadecylic acid + 0.0004 physeteric acid + 0.1498 stearate + 0.0025 stearidonic acid + 0.0004 tricosanoic acid + 0.0004 tridecylic acid + 0.0004 ximenic acid in the endoplasmic reticulum. Fatty acid pool formation and breakdown, no gene assigned.
- TAG-extraction -> 0.5 TAG-chylomicron pool + 0.5 TAG-VLDL pool in the extracellular. MAR09022, no gene assigned.
- 0.19 1,2-diacylglycerol-LD-TAG pool + 0.0014 1-acyl-PE pool + 0.0024 1-radyl-2-acyl-sn-glycero-3-phosphocholine + 0.0006 2-lysolecithin pool + 0.005 cholesterol + 0.34 cholesterol-ester pool + 0.0008 O-1-alk-1-enyl-2-acyl-sn-glycero-3-phosphoethanolamine + 0.0092 PC-LD pool + 0.0034 PE-LD pool + 0.0016 PI pool + 0.0002 PS-LD pool + 0.0004 SM pool + 0.44 TAG-LD pool + 0.005 fatty acid pool -> lipid droplet in the cytosol. MAR00031, encoded by PLIN3 or FITM1 or PLIN2 or PLIN1 or PLIN4 or BSCL2 or FITM2.
- 1-acylglycerol-3P pool <-> 0.0004 1-acylglycerol-3P-10,13,16,19-doco + 0.0004 1-acylglycerol-3P-10,13,16-docosa + 0.0004 1-acylglycerol-3P-10-heptade + 0.0004 1-acylglycerol-3P-11,14,17-eico + 0.0004 1-acylglycerol-3P-11,14-eicosa + 0.0004 1-acylglycerol-3P-11-docose + 0.0004 1-acylglycerol-3P-11-eico + 0.0004 1-acylglycerol-3P-12,15,18,21-tetra + 0.0004 1-acylglycerol-3P-13,16,19-doco + 0.0004 1-acylglycerol-3P-13,16-docosa + 0.0004 1-acylglycerol-3P-13-docose + 0.0004 1-acylglycerol-3P-13-eicose + 0.0004 1-acylglycerol-3P-13-octade + 0.0004 1-acylglycerol-3P-15-tetra + 0.0278 1-acylglycerol-3P-4,7,10,13,16,19-doco + 0.0038 1-acylglycerol-3P-4,7,10,13,16-docosa + 0.0116 1-acylglycerol-3P-5,8,11,14,17-eico + 0.0004 1-acylglycerol-3P-5,8,11-eico + 0.0004 1-acylglycerol-3P-5-tetrade + 0.0004 1-acylglycerol-3P-6,9,12,15,18,21-tetra + 0.0004 1-acylglycerol-3P-6,9,12,15,18-tetraco + 0.0025 1-acylglycerol-3P-6,9,12,15-octa + 0.0004 1-acylglycerol-3P-6,9-octa + 0.0059 1-acylglycerol-3P-7,10,13,16,19-docosa + 0.0014 1-acylglycerol-3P-7,10,13,16-docosa + 0.0004 1-acylglycerol-3P-7-hexade + 0.0004 1-acylglycerol-3P-7-octade + 0.0004 1-acylglycerol-3P-7-tetrade + 0.0115 1-acylglycerol-3P-8,11,14,17-eico + 0.0004 1-acylglycerol-3P-8,11-eico + 0.0004 1-acylglycerol-3P-9,12,15,18,21-tetra + 0.0004 1-acylglycerol-3P-9,12,15,18-tetraco + 0.0004 1-acylglycerol-3P-9-eicose + 0.0004 1-acylglycerol-3P-9-heptade + 0.0004 1-acylglycerol-3P-9-octade + 0.0004 1-acylglycerol-3P-9-tetrade + 0.1083 1-acylglycerol-3P-arach + 0.025 1-acylglycerol-3P-cis-vac + 0.0215 1-acylglycerol-3P-dihomo-gamma + 0.0004 1-acylglycerol-3P-docosa + 0.0004 1-acylglycerol-3P-eico + 0.0029 1-acylglycerol-3P-gamma-lin + 0.0004 1-acylglycerol-3P-heneico + 0.0004 1-acylglycerol-3P-heptade + 0.0004 1-acylglycerol-3P-hexacosa + 0.0004 1-acylglycerol-3P-hexecose + 0.0004 1-acylglycerol-3P-laur + 0.1915 1-acylglycerol-3P-lin + 0.0084 1-acylglycerol-3P-linolen + 0.0133 1-acylglycerol-3P-myrist + 0.0004 1-acylglycerol-3P-nanode + 0.1545 1-acylglycerol-3P-ol + 0.222 1-acylglycerol-3P-palm + 0.0219 1-acylglycerol-3P-palmn + 0.0004 1-acylglycerol-3P-pentade + 0.1498 1-acylglycerol-3P-stea + 0.0004 1-acylglycerol-3P-tetraco + 0.0004 1-acylglycerol-3P-trico + 0.0004 1-acylglycerol-3P-tridec in the cytosol. 1-acylglycerol-3-phosphate pool formation and breakdown, no gene assigned.
- 0.0001 1-acylglycerol-3P-10,13,16,19-doco + 0.0001 1-acylglycerol-3P-10,13,16-docosa + 0.0001 1-acylglycerol-3P-10-heptade + 0.0001 1-acylglycerol-3P-11,14,17-eico + 0.0001 1-acylglycerol-3P-11,14-eicosa + 0.0001 1-acylglycerol-3P-11-docose + 0.0001 1-acylglycerol-3P-11-eico + 0.0001 1-acylglycerol-3P-12,15,18,21-tetra + 0.0001 1-acylglycerol-3P-13,16,19-doco + 0.0001 1-acylglycerol-3P-13,16-docosa + 0.0001 1-acylglycerol-3P-13-docose + 0.0001 1-acylglycerol-3P-13-eicose + 0.0001 1-acylglycerol-3P-13-octade + 0.0001 1-acylglycerol-3P-15-tetra + 0.0005 1-acylglycerol-3P-4,7,10,13,16,19-doco + 0.0001 1-acylglycerol-3P-4,7,10,13,16-docosa + 0.0013 1-acylglycerol-3P-5,8,11,14,17-eico + 0.0001 1-acylglycerol-3P-5,8,11-eico + 0.0001 1-acylglycerol-3P-5-tetrade + 0.0001 1-acylglycerol-3P-6,9,12,15,18,21-tetra + 0.0001 1-acylglycerol-3P-6,9,12,15,18-tetraco + 0.0028 1-acylglycerol-3P-6,9,12,15-octa + 0.0001 1-acylglycerol-3P-6,9-octa + 0.0017 1-acylglycerol-3P-7,10,13,16,19-docosa + 0.0001 1-acylglycerol-3P-7,10,13,16-docosa + 0.0286 1-acylglycerol-3P-7-hexade + 0.0001 1-acylglycerol-3P-7-octade + 0.0001 1-acylglycerol-3P-7-tetrade + 0.0001 1-acylglycerol-3P-8,11,14,17-eico + 0.0001 1-acylglycerol-3P-8,11-eico + 0.0001 1-acylglycerol-3P-9,12,15,18,21-tetra + 0.0001 1-acylglycerol-3P-9,12,15,18-tetraco + 0.0001 1-acylglycerol-3P-9-eicose + 0.0001 1-acylglycerol-3P-9-heptade + 0.0001 1-acylglycerol-3P-9-octade + 0.0001 1-acylglycerol-3P-9-tetrade + 0.0024 1-acylglycerol-3P-arach + 0.0208 1-acylglycerol-3P-cis-vac + 0.0013 1-acylglycerol-3P-dihomo-gamma + 0.0001 1-acylglycerol-3P-docosa + 0.0001 1-acylglycerol-3P-eico + 0.0048 1-acylglycerol-3P-gamma-lin + 0.0001 1-acylglycerol-3P-heneico + 0.0001 1-acylglycerol-3P-heptade + 0.0001 1-acylglycerol-3P-hexacosa + 0.0001 1-acylglycerol-3P-hexecose + 0.0001 1-acylglycerol-3P-laur + 0.0741 1-acylglycerol-3P-lin + 0.0037 1-acylglycerol-3P-linolen + 0.0096 1-acylglycerol-3P-myrist + 0.0001 1-acylglycerol-3P-nanode + 0.122 1-acylglycerol-3P-ol + 0.64 1-acylglycerol-3P-palm + 0.0001 1-acylglycerol-3P-palmn + 0.0001 1-acylglycerol-3P-pentade + 0.082 1-acylglycerol-3P-stea + 0.0001 1-acylglycerol-3P-tetraco + 0.0001 1-acylglycerol-3P-trico + 0.0001 1-acylglycerol-3P-tridec -> 1-acylglycerol-3P-LD-TG1 pool (liver tissue) in the cytosol. MAR00555, no gene assigned. PMID 16137923.
- 0.0005 1-acylglycerol-3P-10,13,16,19-doco + 0.0005 1-acylglycerol-3P-10,13,16-docosa + 0.0005 1-acylglycerol-3P-10-heptade + 0.0005 1-acylglycerol-3P-11,14,17-eico + 0.0005 1-acylglycerol-3P-11,14-eicosa + 0.0005 1-acylglycerol-3P-11-docose + 0.0005 1-acylglycerol-3P-11-eico + 0.0005 1-acylglycerol-3P-12,15,18,21-tetra + 0.0005 1-acylglycerol-3P-13,16,19-doco + 0.0005 1-acylglycerol-3P-13,16-docosa + 0.0005 1-acylglycerol-3P-13-docose + 0.0005 1-acylglycerol-3P-13-eicose + 0.0005 1-acylglycerol-3P-13-octade + 0.0005 1-acylglycerol-3P-15-tetra + 0.0252 1-acylglycerol-3P-4,7,10,13,16,19-doco + 0.0039 1-acylglycerol-3P-4,7,10,13,16-docosa + 0.0109 1-acylglycerol-3P-5,8,11,14,17-eico + 0.0005 1-acylglycerol-3P-5,8,11-eico + 0.0005 1-acylglycerol-3P-5-tetrade + 0.0005 1-acylglycerol-3P-6,9,12,15,18,21-tetra + 0.0005 1-acylglycerol-3P-6,9,12,15,18-tetraco + 0.0026 1-acylglycerol-3P-6,9,12,15-octa + 0.0005 1-acylglycerol-3P-6,9-octa + 0.0056 1-acylglycerol-3P-7,10,13,16,19-docosa + 0.0011 1-acylglycerol-3P-7,10,13,16-docosa + 0.0105 1-acylglycerol-3P-7-hexade + 0.0005 1-acylglycerol-3P-7-octade + 0.0005 1-acylglycerol-3P-7-tetrade + 0.0178 1-acylglycerol-3P-8,11,14,17-eico + 0.0005 1-acylglycerol-3P-8,11-eico + 0.0005 1-acylglycerol-3P-9,12,15,18,21-tetra + 0.0005 1-acylglycerol-3P-9,12,15,18-tetraco + 0.0005 1-acylglycerol-3P-9-eicose + 0.0005 1-acylglycerol-3P-9-heptade + 0.0005 1-acylglycerol-3P-9-octade + 0.0005 1-acylglycerol-3P-9-tetrade + 0.0709 1-acylglycerol-3P-arach + 0.0271 1-acylglycerol-3P-cis-vac + 0.0228 1-acylglycerol-3P-dihomo-gamma + 0.0005 1-acylglycerol-3P-docosa + 0.0005 1-acylglycerol-3P-eico + 0.0036 1-acylglycerol-3P-gamma-lin + 0.0005 1-acylglycerol-3P-heneico + 0.0005 1-acylglycerol-3P-heptade + 0.0005 1-acylglycerol-3P-hexacosa + 0.0005 1-acylglycerol-3P-hexecose + 0.0005 1-acylglycerol-3P-laur + 0.2479 1-acylglycerol-3P-lin + 0.0047 1-acylglycerol-3P-linolen + 0.0054 1-acylglycerol-3P-myrist + 0.0005 1-acylglycerol-3P-nanode + 0.1143 1-acylglycerol-3P-ol + 0.2781 1-acylglycerol-3P-palm + 0.0005 1-acylglycerol-3P-palmn + 0.0005 1-acylglycerol-3P-pentade + 0.1271 1-acylglycerol-3P-stea + 0.0005 1-acylglycerol-3P-tetraco + 0.0005 1-acylglycerol-3P-trico + 0.0005 1-acylglycerol-3P-tridec -> 1-acylglycerol-3P-LD-PC pool (liver tissue) in the cytosol. MAR00556, no gene assigned. PMID 16137924.
- 0.0005 1-acylglycerol-3P-10,13,16,19-doco + 0.0005 1-acylglycerol-3P-10,13,16-docosa + 0.0005 1-acylglycerol-3P-10-heptade + 0.0005 1-acylglycerol-3P-11,14,17-eico + 0.0005 1-acylglycerol-3P-11,14-eicosa + 0.0005 1-acylglycerol-3P-11-docose + 0.0005 1-acylglycerol-3P-11-eico + 0.0005 1-acylglycerol-3P-12,15,18,21-tetra + 0.0005 1-acylglycerol-3P-13,16,19-doco + 0.0005 1-acylglycerol-3P-13,16-docosa + 0.0005 1-acylglycerol-3P-13-docose + 0.0005 1-acylglycerol-3P-13-eicose + 0.0005 1-acylglycerol-3P-13-octade + 0.0005 1-acylglycerol-3P-15-tetra + 0.0459 1-acylglycerol-3P-4,7,10,13,16,19-doco + 0.0052 1-acylglycerol-3P-4,7,10,13,16-docosa + 0.0221 1-acylglycerol-3P-5,8,11,14,17-eico + 0.0005 1-acylglycerol-3P-5,8,11-eico + 0.0005 1-acylglycerol-3P-5-tetrade + 0.0005 1-acylglycerol-3P-6,9,12,15,18,21-tetra + 0.0005 1-acylglycerol-3P-6,9,12,15,18-tetraco + 0.0025 1-acylglycerol-3P-6,9,12,15-octa + 0.0005 1-acylglycerol-3P-6,9-octa + 0.0067 1-acylglycerol-3P-7,10,13,16,19-docosa + 0.0007 1-acylglycerol-3P-7,10,13,16-docosa + 0.0327 1-acylglycerol-3P-7-hexade + 0.0005 1-acylglycerol-3P-7-octade + 0.0005 1-acylglycerol-3P-7-tetrade + 0.0163 1-acylglycerol-3P-8,11,14,17-eico + 0.0005 1-acylglycerol-3P-8,11-eico + 0.0005 1-acylglycerol-3P-9,12,15,18,21-tetra + 0.0005 1-acylglycerol-3P-9,12,15,18-tetraco + 0.0005 1-acylglycerol-3P-9-eicose + 0.0005 1-acylglycerol-3P-9-heptade + 0.0005 1-acylglycerol-3P-9-octade + 0.0005 1-acylglycerol-3P-9-tetrade + 0.2125 1-acylglycerol-3P-arach + 0.0285 1-acylglycerol-3P-cis-vac + 0.0411 1-acylglycerol-3P-dihomo-gamma + 0.0005 1-acylglycerol-3P-docosa + 0.0005 1-acylglycerol-3P-eico + 0.0011 1-acylglycerol-3P-gamma-lin + 0.0005 1-acylglycerol-3P-heneico + 0.0005 1-acylglycerol-3P-heptade + 0.0005 1-acylglycerol-3P-hexacosa + 0.0005 1-acylglycerol-3P-hexecose + 0.0005 1-acylglycerol-3P-laur + 0.1312 1-acylglycerol-3P-lin + 0.0166 1-acylglycerol-3P-linolen + 0.0319 1-acylglycerol-3P-myrist + 0.0005 1-acylglycerol-3P-nanode + 0.0619 1-acylglycerol-3P-ol + 0.1243 1-acylglycerol-3P-palm + 0.0005 1-acylglycerol-3P-palmn + 0.0005 1-acylglycerol-3P-pentade + 0.1983 1-acylglycerol-3P-stea + 0.0005 1-acylglycerol-3P-tetraco + 0.0005 1-acylglycerol-3P-trico + 0.0005 1-acylglycerol-3P-tridec -> 1-acylglycerol-3P-LD-PE pool (liver tissue) in the cytosol. MAR00557, no gene assigned. PMID 16137925.